Glutathione metabolism in Escherichia coli BCE030 MS 09
Subsystem of AGORA2 Escherichia coli BCE030 MS 09, a genome-scale metabolic model of Escherichia coli BCE030 MS 09, version 2.01. It holds 12 reactions and 23 genes.

reaction | equation | compartment | EC | gene rule | PMID
Alanyl Aminopeptidase (Cys-Gly) | L-cysteinylglycine + H2O => L-cysteine + Glycine | cytosol | 3.4.11.1, 3.4.11.2, 3.4.11.23, 3.4.13.-, 3.4.13.18 | (WP_001018194.1 or ECBCE030MS09_RS23050) or ECBCE030MS09_RS02625 or ECBCE030MS09_RS12285 or ECBCE030MS09_RS19260 or ECBCE030MS09_RS22505 or ECBCE030MS09_RS19785 or ECBCE030MS09_RS11625 or (ECBCE030MS09_RS19785 or ECBCE030MS09_RS00190) | -
Gamma-Glutamylcysteine Synthetase | ATP + L-cysteine + L-glutamate => ADP + gamma-L-Glutamyl-L-cysteine + H+ + phosphate | cytosol | 6.3.2.2 | ECBCE030MS09_RS10695 or WP_001130653.1 or WP_000611804.1 | -
Glutathione Synthetase | ATP + gamma-L-Glutamyl-L-cysteine + Glycine => ADP + Reduced glutathione + H+ + phosphate | cytosol | 6.3.2.3 | ECBCE030MS09_RS09470 | -
Glutathione: 15-HPETE oxidoreductase | 15(S)-HPETE(1-) + 2 Reduced glutathione <=> Oxidized glutathione + H2O + (15S)-15-Hydroxy-5,8,11-cis-13-trans-eicosatetraenoate | cytosol | - | WP_001154168.1 or ECBCE030MS09_RS15730 | -
glutathione disulfide reductase | 2 Reduced glutathione + NADP+ <=> Oxidized glutathione + H+ + NADPH | cytosol | 1.8.1.7 | ECBCE030MS09_RS06535 or WP_000160808.1 | -
Glutathione Peroxidase | 2 Reduced glutathione + Hydrogen peroxide => Oxidized glutathione + 2 H2O | cytosol | 1.11.1.9 | (ECBCE030MS09_RS15730 or WP_001154168.1) or (WP_001154168.1 or ECBCE030MS09_RS15730) | -
Glutathione:poly(4-glutamyl-cysteinyl)glycine 4-glutamylcysteinyltransferase | (gamma-Glutamylcysteine)n-glycine + Reduced glutathione <=> [Glu(-Cys)]n+1-Gly + Glycine | cytosol | - | WP_024181579.1 | -
5-Oxoproline Amidohydrolase (ATP-Hydrolysing) (Ir) | 5-oxoprolinate + ATP + 2 H2O => ADP + L-glutamate + H+ + phosphate | cytosol | 3.5.2.9 | ECBCE030MS09_RS09515 or WP_000105561.1 | -
(5-Glutamyl)-peptide:amino-acid 5-glutamyltransferase | L-3-Cyanoalanine + L-glutamate + H+ <=> gamma-Glutamyl-beta-cyanoalanine + H2O | cytosol | 2.3.2.2 | ECBCE030MS09_RS06830 | -
(5-Glutamyl)-peptide:amino-acid 5-glutamyltransferase | L-3-Cyanoalanine + L-glutamate + 2 H+ => gamma-Glutamyl-3-aminopropiononitrile + CO2 + H2O | cytosol | 2.3.2.2 | ECBCE030MS09_RS06830 | -
Gamma-glutamyltransferase | L-cysteinylglycine + L-glutamate => Reduced glutathione + H2O | cytosol | 2.3.2.2 | ECBCE030MS09_RS06830 | -
trypanothione:hydroperoxide oxidoreductase | N1,N8-Bis(glutathionyl)spermidine + Hydroperoxide <=> H2O + ROH + Trypanothione disulfide | cytosol | - | WP_001068682.1 or WP_000152290.1 | -